Biosynthesis of secondary metabolites - Streptomyces sp. YIM 121038 (part 4 of 4)
KEGG pathway styi01110
Organism: Streptomyces sp. YIM 121038 (Prokaryotes > Bacteria > Actinomycetota > Streptomyces)
The steps and any description are KEGG's general ones. This genome's genes are matched to them by orthology.

## Further reactions
  Agmatine <=> Putrescine. Agmatine + H2O <=> Putrescine + Urea (R01157, EC 3.5.3.11). Catalysed by agmatinase: pah2 (C9F11_34190).
  Agmatine <=> N-Carbamoylputrescine. Agmatine + H2O <=> N-Carbamoylputrescine + Ammonia (R01416, EC 3.5.3.12). Catalysed by agmatine deiminase: aguA1 (C9F11_01965), aguA2 (C9F11_28710).
  Propanoyl-CoA <=> (S)-Methylmalonyl-CoA. ATP + Propanoyl-CoA + HCO3- <=> ADP + Orthophosphate + (S)-Methylmalonyl-CoA (R01859, EC 6.4.1.3). Catalysed by acetyl-CoA/propionyl-CoA/long-chain acyl-CoA carboxylase, biotin carboxylase, biotin carboxyl carrier protein: accC; propionyl-CoA/long-chain acyl-CoA carboxylase carboxyl transferase subunit: accD1 (C9F11_25810), accD3 (C9F11_45110); acyl-CoA carboxylase epsilon subunit: C9F11_25805.
  Prephenate <=> 3-(4-Hydroxyphenyl)pyruvate. Prephenate + NAD+ <=> 3-(4-Hydroxyphenyl)pyruvate + CO2 + NADH + H+ (R01728, EC 1.3.1.12). Catalysed by prephenate dehydrogenase: C9F11_05645, C9F11_09605, C9F11_35000.
  Demethylphosphinothricin <=> N-Acetyldemethylphosphinothricin. Demethylphosphinothricin + Acetyl-CoA <=> N-Acetyldemethylphosphinothricin + CoA (R08871, EC 2.3.1.183). Catalysed by phosphinothricin acetyltransferase: pat1 (C9F11_17680).
  N-Acetylphosphinothricin <=> L-Phosphinothricin. Acetyl-CoA + L-Phosphinothricin <=> CoA + N-Acetylphosphinothricin (R08938, EC 2.3.1.183). Catalysed by phosphinothricin acetyltransferase: pat1.
  Isocitrate <=> Oxalosuccinate. Isocitrate + NADP+ <=> Oxalosuccinate + NADPH + H+ (R01899, EC 1.1.1.42). Catalysed by isocitrate dehydrogenase: icd (C9F11_08265).
  Oxalosuccinate <=> 2-Oxoglutarate. Oxalosuccinate <=> 2-Oxoglutarate + CO2 (R00268, EC 1.1.1.42). Catalysed by isocitrate dehydrogenase: icd.
  (S)-Malate <=> Fumarate. (S)-Malate <=> Fumarate + H2O (R01082, EC 4.2.1.2). Catalysed by fumarate hydratase, class I: fumB (C9F11_26235); fumarate hydratase, class II: fumC (C9F11_26225).
  alpha-D-Glucose 6-phosphate <=> beta-D-Glucose 6-phosphate (R02739, EC 5.3.1.9). Catalysed by glucose-6-phosphate isomerase: pgi1 (C9F11_10845), pgi2 (C9F11_39140).
  beta-D-Glucose 6-phosphate <=> D-Glucono-1,5-lactone 6-phosphate. beta-D-Glucose 6-phosphate + NADP+ <=> D-Glucono-1,5-lactone 6-phosphate + NADPH + H+ (R02736, EC 1.1.1.363, 1.1.1.49). Catalysed by glucose-6-phosphate 1-dehydrogenase: zwf1 (C9F11_10830), zwf2 (C9F11_39130).
  D-Glucono-1,5-lactone 6-phosphate <=> 6-Phospho-D-gluconate. D-Glucono-1,5-lactone 6-phosphate + H2O <=> 6-Phospho-D-gluconate (R02035, EC 3.1.1.31). Catalysed by 6-phosphogluconolactonase: pgl1 (C9F11_10840); 6-phosphogluconolactonase: pgl3 (C9F11_40430), pgl4 (C9F11_40485).
  6-Phospho-D-gluconate <=> D-Ribulose 5-phosphate. 6-Phospho-D-gluconate + NADP+ <=> D-Ribulose 5-phosphate + CO2 + NADPH + H+ (R01528, EC 1.1.1.44). Catalysed by 6-phosphogluconate dehydrogenase: gnd1 (C9F11_20820), gndA (C9F11_34290), gnd2 (C9F11_39145).
  6-Phospho-D-gluconate <=> D-Ribulose 5-phosphate. 6-Phospho-D-gluconate + NAD+ <=> D-Ribulose 5-phosphate + CO2 + NADH + H+ (R10221, EC 1.1.1.343). Catalysed by 6-phosphogluconate dehydrogenase: gnd1, gndA, gnd2.
  beta-D-Glucose 6-phosphate <=> D-Glucono-1,5-lactone 6-phosphate. beta-D-Glucose 6-phosphate + NAD+ <=> D-Glucono-1,5-lactone 6-phosphate + NADH + H+ (R10907, EC 1.1.1.363). Catalysed by glucose-6-phosphate 1-dehydrogenase: zwf1, zwf2.
  alpha-D-Glucose 6-phosphate <=> beta-D-Fructose 6-phosphate (R02740, EC 5.3.1.9). Catalysed by glucose-6-phosphate isomerase: pgi1, pgi2.
  alpha-D-Glucose 6-phosphate <=> D-Fructose 6-phosphate (R13199, EC 5.3.1.9). Catalysed by glucose-6-phosphate isomerase: pgi1, pgi2.
  D-Glucose 6-phosphate <=> D-Glucose. ATP + D-Glucose <=> ADP + D-Glucose 6-phosphate (R00299, EC 2.7.1.2). Catalysed by glucokinase: glkA1 (C9F11_11945), glkA2 (C9F11_18850), glkA3 (C9F11_31915), nanK (C9F11_37150), glkA5 (C9F11_38875).
  D-Gluconic acid <=> 6-Phospho-D-gluconate. ATP + D-Gluconic acid <=> ADP + 6-Phospho-D-gluconate (R01737, EC 2.7.1.12). Catalysed by gluconokinase: gntK (C9F11_09060).
  D-Glucose 6-phosphate <=> D-Fructose 6-phosphate (R00771, EC 5.3.1.9). Catalysed by glucose-6-phosphate isomerase: pgi1, pgi2.
  D-Glucose 6-phosphate <=> 1D-myo-Inositol 3-phosphate (R07324, EC 5.5.1.4). Catalysed by myo-inositol-1-phosphate synthase: ino1 (C9F11_20715), ino2 (C9F11_32645).
  1D-myo-Inositol 3-phosphate <=> myo-Inositol. 1D-myo-Inositol 3-phosphate + H2O <=> myo-Inositol + Orthophosphate (R01187, EC 3.1.3.25). Catalysed by myo-inositol-1(or 4)-monophosphatase: suhB1 (C9F11_30145), suhB3 (C9F11_35975).
  myo-Inositol <=> 2,4,6/3,5-Pentahydroxycyclohexanone. myo-Inositol + NAD+ <=> 2,4,6/3,5-Pentahydroxycyclohexanone + NADH + H+ (R01183, EC 1.1.1.18). Catalysed by myo-inositol 2-dehydrogenase / D-chiro-inositol 1-dehydrogenase: idhA (C9F11_31890), iolG2 (C9F11_40370).
  2,4,6/3,5-Pentahydroxycyclohexanone <=> 1-Amino-1-deoxy-scyllo-inositol. L-Glutamine + 2,4,6/3,5-Pentahydroxycyclohexanone <=> 2-Oxoglutaramate + 1-Amino-1-deoxy-scyllo-inositol (R02781, EC 2.6.1.50). Catalysed by L-glutamine:scyllo-inosose aminotransferase: stsC (C9F11_35950).
  Starch <=> D-Glucose 1-phosphate. Starch + Orthophosphate <=> Amylose + D-Glucose 1-phosphate (R02111, EC 2.4.1.1). Catalysed by glycogen phosphorylase: malP (C9F11_28230); 4-alpha-glucanotransferase: malQ (C9F11_14925).
  Starch <=> Maltose + Dextrin. Starch <=> Dextrin + Maltose (R02112, EC 3.2.1.1). Catalysed by alpha-amylase: aml (C9F11_05585); maltose alpha-D-glucosyltransferase / alpha-amylase: treS1 (C9F11_00445), treS2 (C9F11_28190), treS3 (C9F11_42235).
  Maltodextrin <=> Maltose. Maltodextrin + H2O <=> Maltose (R11262, EC 3.2.1.1). Catalysed by alpha-amylase: aml; maltose alpha-D-glucosyltransferase / alpha-amylase: treS1, treS2, treS3.
  O-Succinyl-L-homoserine <=> Succinate + L-Cystathionine. O-Succinyl-L-homoserine + L-Cysteine <=> L-Cystathionine + Succinate (R03260, EC 2.5.1.48). Catalysed by cystathionine gamma-synthase: metB (C9F11_25910).
  Succinate <=> Succinyl-CoA. ATP + Succinate + CoA <=> ADP + Orthophosphate + Succinyl-CoA (R00405, EC 6.2.1.5). Catalysed by succinyl-CoA synthetase alpha subunit: sucD1 (C9F11_25115), sucD2 (C9F11_32715); succinyl-CoA synthetase beta subunit: sucC1 (C9F11_25110), sucC2 (C9F11_32710).
  Succinate <=> Fumarate. Quinone + Succinate <=> Hydroquinone + Fumarate (R02164, EC 1.3.5.1). Catalysed by succinate dehydrogenase flavoprotein subunit: sdhA1 (C9F11_25465), sdhA2 (C9F11_26385), frdA (C9F11_34775); succinate dehydrogenase iron-sulfur subunit: sdhB1 (C9F11_25460), sdhB2 (C9F11_26380), frdB (C9F11_34780); succinate dehydrogenase cytochrome b subunit: C9F11_25475, C9F11_34770; succinate dehydrogenase membrane anchor subunit: C9F11_25470.
  L-Threonine <=> Glycine. L-Threonine <=> Glycine + Acetaldehyde (R00751, EC 4.1.2.48). Catalysed by threonine aldolase: ltaE2 (C9F11_37090).
  L-Threonine <=> 2-Oxobutanoate. L-Threonine <=> 2-Oxobutanoate + Ammonia (R00996, EC 4.3.1.19). Catalysed by threonine dehydratase: tdcB2.
  gamma-Carotene <=> Chlorobactene. gamma-Carotene + 2 Acceptor <=> Chlorobactene + 2 Reduced acceptor (R07541, EC 1.3.99.39). Catalysed by carotenoid phi-ring synthase / carotenoid chi-ring synthase: pds2 (C9F11_42100).
  Penicillin <=> 6-Aminopenicillanate. Penicillin + H2O <=> Carboxylate + 6-Aminopenicillanate (R02170, EC 3.5.1.11). Catalysed by penicillin G amidase: quiP (C9F11_17575).
  Penicillin <=> Penicilloic acid. Penicillin + H2O <=> Penicilloic acid (R06363, EC 3.5.2.6). Catalysed by beta-lactamase class A: penP (C9F11_03435), blaB1 (C9F11_03445), blaB2 (C9F11_34790).
  Fe-coproporphyrin III <=> Coproporphyrin III. Fe-coproporphyrin III + 2 H+ <=> Coproporphyrin III + Fe2+ (R11329, EC 4.99.1.9). Catalysed by protoporphyrin/coproporphyrin ferrochelatase: hemH.
  Aminofructose 6-phosphate <=> Iminoerythrose 4-phosphate. Aminofructose 6-phosphate + D-Ribose 5-phosphate <=> Iminoerythrose 4-phosphate + Sedoheptulose 7-phosphate (R06590, EC 2.2.1.1). Catalysed by transketolase: tkt1, tkt2, fas2, tkt3.
  Iminoerythrose 4-phosphate <=> AminoDAHP. Iminoerythrose 4-phosphate + Phosphoenolpyruvate + H2O <=> AminoDAHP + Orthophosphate (R06591). Catalysed by 3,4-Dideoxy-4-amino-D-arabino-heptulosonate 7-phosphate synthase: aroG (C9F11_34400).
  AminoDAHP <=> AminoDHQ. AminoDAHP <=> AminoDHQ + Orthophosphate (R06592). Catalysed by 5-deoxy-5-amino-3-dehydroquinate synthase: aroB2 (C9F11_34395).
  AminoDHQ <=> 5-Amino-5-deoxy-3-dehydroshikimate. AminoDHQ <=> 5-Amino-5-deoxy-3-dehydroshikimate + H2O (R06593). Catalysed by 5-deoxy-5-amino-3-dehydroquinate dehydratase: yqhS (C9F11_34470).
  5-Amino-5-deoxy-3-dehydroshikimate <=> 3-Amino-5-hydroxybenzoate. 5-Amino-5-deoxy-3-dehydroshikimate <=> 3-Amino-5-hydroxybenzoate + H2O (R06595, EC 4.2.1.144). Catalysed by 3-amino-5-hydroxybenzoate synthase: rifK (C9F11_34410).
  Kanosamine <=> Kanosamine 6-phosphate. ATP + Kanosamine <=> ADP + Kanosamine 6-phosphate (R06588, EC 2.7.1.179). Catalysed by kanosamine 6-kinase: rifN (C9F11_34425).
  Cadaverine <=> 5-Aminopentanal. Cadaverine + H2O + Oxygen <=> 5-Aminopentanal + Ammonia + Hydrogen peroxide (R06740, EC 1.4.3.21). Catalysed by primary-amine oxidase: maoI.
  AMP <=> ADP. ATP + AMP <=> 2 ADP (R00127, EC 2.7.4.3). Catalysed by adenylate kinase: adk (C9F11_24740).
  IMP <=> 1-(5'-Phosphoribosyl)-5-formamido-4-imidazolecarboxamide. IMP + H2O <=> 1-(5'-Phosphoribosyl)-5-formamido-4-imidazolecarboxamide (R01127, EC 3.5.4.10). Catalysed by phosphoribosylaminoimidazolecarboxamide formyltransferase / IMP cyclohydrolase: purH (C9F11_25140).
  IMP <=> Xanthosine 5'-phosphate. IMP + NAD+ + H2O <=> Xanthosine 5'-phosphate + NADH + H+ (R01130, EC 1.1.1.205). Catalysed by IMP dehydrogenase: guaB2 (C9F11_24925), C9F11_24930.
  Xanthosine 5'-phosphate <=> Xanthine. Xanthosine 5'-phosphate + Diphosphate <=> Xanthine + 5-Phospho-alpha-D-ribose 1-diphosphate (R02142, EC 2.4.2.8). Catalysed by hypoxanthine phosphoribosyltransferase: hpt (C9F11_23220).
  Xanthosine 5'-phosphate <=> Xanthosine. Xanthosine 5'-phosphate + H2O <=> Xanthosine + Orthophosphate (R02719, EC 3.1.3.5). Catalysed by 5'-nucleotidase: yhcR (C9F11_19335); 5'-nucleotidase: nagD (C9F11_15755).
  Xanthosine <=> Xanthine. Xanthosine + Orthophosphate <=> Xanthine + alpha-D-Ribose 1-phosphate (R02297, EC 2.4.2.1). Catalysed by purine-nucleoside phosphorylase: punA (C9F11_25755).
  L-Asparagine <=> L-Aspartate. L-Asparagine + H2O <=> L-Aspartate + Ammonia (R00485, EC 3.5.1.1). Catalysed by L-asparaginase: ansA1 (C9F11_12410), ansA2 (C9F11_40645); L-asparaginase / beta-aspartyl-peptidase: iaaA (C9F11_06045).
  Sulfate <=> Adenylyl sulfate. ATP + Sulfate <=> Diphosphate + Adenylyl sulfate (R00529, EC 2.7.7.4). Catalysed by sulfate adenylyltransferase subunit 1: cysNC (C9F11_31080); sulfate adenylyltransferase subunit 2: cysD (C9F11_31085).
  L-Asparagine <=> L-Aspartate. ATP + L-Aspartate + L-Glutamine + H2O <=> AMP + Diphosphate + L-Asparagine + L-Glutamate (R00578, EC 6.3.5.4). Catalysed by asparagine synthase (glutamine-hydrolysing): asnB (C9F11_00620), asnO1 (C9F11_01195), asnO2 (C9F11_01900), asnO3 (C9F11_05995), asnO4 (C9F11_36305), C9F11_39825, C9F11_43205.
  (S)-Lactate <=> Pyruvate. (S)-Lactate + NAD+ <=> Pyruvate + NADH + H+ (R00703, EC 1.1.1.27). Catalysed by L-lactate dehydrogenase: ldh2 (C9F11_17900).
  Ethanol <=> Acetaldehyde. Ethanol + NADP+ <=> Acetaldehyde + NADPH + H+ (R00746, EC 1.1.1.2). Catalysed by alcohol dehydrogenase (NADP+): adhC2 (C9F11_25885).
  Ethanol <=> Acetaldehyde. Ethanol + NAD+ <=> Acetaldehyde + NADH + H+ (R00754, EC 1.1.1.1). Catalysed by S-(hydroxymethyl)glutathione dehydrogenase / alcohol dehydrogenase: C9F11_09185, adhD1 (C9F11_12945).
  5-Phosphoribosylamine <=> 5-Phospho-alpha-D-ribose 1-diphosphate. 5-Phosphoribosylamine + Diphosphate + L-Glutamate <=> L-Glutamine + 5-Phospho-alpha-D-ribose 1-diphosphate + H2O (R01072, EC 2.4.2.14). Catalysed by amidophosphoribosyltransferase: purF (C9F11_19710).
  L-Leucine <=> 4-Methyl-2-oxopentanoate. L-Leucine + H2O + NAD+ <=> 4-Methyl-2-oxopentanoate + Ammonia + NADH + H+ (R01088, EC 1.4.1.9). Catalysed by leucine dehydrogenase: ldh1.
  L-Leucine <=> 4-Methyl-2-oxopentanoate. L-Leucine + 2-Oxoglutarate <=> 4-Methyl-2-oxopentanoate + L-Glutamate (R01090, EC 2.6.1.42). Catalysed by branched-chain amino acid aminotransferase: dat1, ilvE1, ilvE2.
  Butanoyl-CoA <=> Crotonoyl-CoA. Butanoyl-CoA + FAD <=> FADH2 + Crotonoyl-CoA (R01175, EC 1.3.8.7). Catalysed by acyl-CoA dehydrogenase: bbsG (C9F11_09120), acrC3 (C9F11_30325), C9F11_40775.
  alpha-D-Glucose <=> beta-D-Glucose (R01602, EC 5.1.3.3). Catalysed by aldose 1-epimerase: C9F11_22315.
  beta-D-Glucose <=> beta-D-Glucose 6-phosphate. ATP + beta-D-Glucose <=> ADP + beta-D-Glucose 6-phosphate (R01600, EC 2.7.1.2). Catalysed by glucokinase: glkA1, glkA2, glkA3, nanK, glkA5.
  beta-D-Glucose <=> beta-D-Glucose 6-phosphate. Polyphosphate + beta-D-Glucose <=> Polyphosphate + beta-D-Glucose 6-phosphate (R02187, EC 2.7.1.63). Catalysed by polyphosphate glucokinase: ppgK (C9F11_26285).
  Apo-[acyl-carrier protein] <=> Acyl-carrier protein. CoA + Apo-[acyl-carrier protein] <=> Adenosine 3',5'-bisphosphate + Acyl-carrier protein (R01625, EC 2.7.8.7). Catalysed by holo-[acyl-carrier protein] synthase: C9F11_01230, C9F11_01265, acpS (C9F11_24820); enterobactin synthetase component D / holo-[acyl-carrier protein] synthase: npt1.
  alpha-D-Glucose <=> alpha-D-Glucose 6-phosphate. ATP + alpha-D-Glucose <=> ADP + alpha-D-Glucose 6-phosphate (R01786, EC 2.7.1.2). Catalysed by glucokinase: glkA1, glkA2, glkA3, nanK, glkA5.
  (S)-3-Hydroxybutanoyl-CoA <=> Acetoacetyl-CoA. (S)-3-Hydroxybutanoyl-CoA + NAD+ <=> Acetoacetyl-CoA + NADH + H+ (R01975, EC 1.1.1.35). Catalysed by 3-hydroxyacyl-CoA dehydrogenase / enoyl-CoA hydratase / 3-hydroxybutyryl-CoA epimerase: fadJ2 (C9F11_33170).
  alpha-D-Glucose <=> alpha-D-Glucose 6-phosphate. Polyphosphate + alpha-D-Glucose <=> Polyphosphate + alpha-D-Glucose 6-phosphate (R02189, EC 2.7.1.63). Catalysed by polyphosphate glucokinase: ppgK.
  Streptomycin 6-phosphate <=> Streptomycin. Streptomycin 6-phosphate + H2O <=> Streptomycin + Orthophosphate (R02228, EC 3.1.3.39). Catalysed by streptomycin-6-phosphatase: phoA3 (C9F11_41405).
  N-Acetylornithine <=> N-Acetyl-L-glutamate 5-semialdehyde. N-Acetylornithine + 2-Oxoglutarate <=> N-Acetyl-L-glutamate 5-semialdehyde + L-Glutamate (R02283, EC 2.6.1.11). Catalysed by acetylornithine/N-succinyldiaminopimelate aminotransferase: argD1 (C9F11_08245), argD3 (C9F11_33540), patA3 (C9F11_42040).
  Prunasin <=> Mandelonitrile. Prunasin + H2O <=> Mandelonitrile + D-Glucose (R02558, EC 3.2.1.21). Catalysed by beta-glucosidase: bglX; beta-glucosidase: bglA2, C9F11_15505.
  Long-chain alcohol <=> Wax ester. Long-chain acyl-CoA + Long-chain alcohol <=> CoA + Wax ester (R13459, EC 2.3.1.75). Catalysed by wax synthase / diacylglycerol O-acyltransferase: tgs2.
  (R,R)-Butane-2,3-diol <=> (R)-Acetoin. (R,R)-Butane-2,3-diol + NAD+ <=> (R)-Acetoin + NADH + H+ (R02946, EC 1.1.1.4). Catalysed by (R,R)-butanediol dehydrogenase / meso-butanediol dehydrogenase / diacetyl reductase: C9F11_32765.
  Prunasin <=> Amygdalin. Prunasin + D-Glucose <=> Amygdalin + H2O (R02985, EC 3.2.1.21). Catalysed by beta-glucosidase: bglX; beta-glucosidase: bglA2, C9F11_15505.
  (S)-3-Hydroxybutanoyl-CoA <=> Crotonoyl-CoA. (S)-3-Hydroxybutanoyl-CoA <=> Crotonoyl-CoA + H2O (R03026, EC 4.2.1.17). Catalysed by enoyl-CoA hydratase: echA2 (C9F11_28280), echA5 (C9F11_36835); 3-hydroxyacyl-CoA dehydrogenase / enoyl-CoA hydratase / 3-hydroxybutyryl-CoA epimerase: fadJ2.
  (S)-2-Methylbutanoyl-CoA <=> 2-Methylbut-2-enoyl-CoA. (S)-2-Methylbutanoyl-CoA + Acceptor <=> 2-Methylbut-2-enoyl-CoA + Reduced acceptor (R03172, EC 1.3.8.5, 1.3.8.7). Catalysed by acyl-CoA dehydrogenase: bbsG, acrC3, C9F11_40775; short-chain 2-methylacyl-CoA dehydrogenase: mmgC5 (C9F11_15400).
  Links (S)-2-Methylbutanoyl-CoA and CoA. (S)-2-Methylbutanoyl-CoA + Enzyme N6-(dihydrolipoyl)lysine <=> CoA + [Dihydrolipoyllysine-residue (2-methylpropanoyl)transferase] S-(2-methylbutanoyl)dihydrolipoyllysine (R03174, EC 2.3.1.168). Catalysed by 2-oxoisovalerate dehydrogenase E2 component (dihydrolipoyl transacylase): pdhC1 (C9F11_21640).
  5-Phosphoribosylamine <=> 5'-Phosphoribosylglycinamide. ATP + 5-Phosphoribosylamine + Glycine <=> ADP + Orthophosphate + 5'-Phosphoribosylglycinamide (R04144, EC 6.3.4.13). Catalysed by phosphoribosylamine---glycine ligase: purD (C9F11_19825).
  5'-Phosphoribosylglycinamide <=> 5'-Phosphoribosyl-N-formylglycinamide. 10-Formyltetrahydrofolate + 5'-Phosphoribosylglycinamide <=> Tetrahydrofolate + 5'-Phosphoribosyl-N-formylglycinamide (R04325, EC 2.1.2.2). Catalysed by phosphoribosylglycinamide formyltransferase 1: purN (C9F11_25135).
  5'-Phosphoribosyl-N-formylglycinamide <=> 2-(Formamido)-N1-(5'-phosphoribosyl)acetamidine. ATP + 5'-Phosphoribosyl-N-formylglycinamide + L-Glutamine + H2O <=> ADP + Orthophosphate + 2-(Formamido)-N1-(5'-phosphoribosyl)acetamidine + L-Glutamate (R04463, EC 6.3.5.3). Catalysed by phosphoribosylformylglycinamidine synthase subunit PurS: C9F11_19760; phosphoribosylformylglycinamidine synthase subunit PurQ / glutaminase: purQ; phosphoribosylformylglycinamidine synthase subunit PurL: purL (C9F11_19750).
  2-(Formamido)-N1-(5'-phosphoribosyl)acetamidine <=> Aminoimidazole ribotide. ATP + 2-(Formamido)-N1-(5'-phosphoribosyl)acetamidine <=> ADP + Orthophosphate + Aminoimidazole ribotide (R04208, EC 6.3.3.1). Catalysed by phosphoribosylformylglycinamidine cyclo-ligase: purM (C9F11_19705).
  Aminoimidazole ribotide <=> 5-Carboxyamino-1-(5-phospho-D-ribosyl)imidazole. ATP + Aminoimidazole ribotide + HCO3- <=> ADP + Orthophosphate + 5-Carboxyamino-1-(5-phospho-D-ribosyl)imidazole (R07404, EC 6.3.4.18). Catalysed by 5-(carboxyamino)imidazole ribonucleotide synthase: purK (C9F11_16925).
  5-Carboxyamino-1-(5-phospho-D-ribosyl)imidazole <=> 1-(5-Phospho-D-ribosyl)-5-amino-4-imidazolecarboxylate (R07405, EC 5.4.99.18). Catalysed by 5-(carboxyamino)imidazole ribonucleotide mutase: purE (C9F11_16920).
  1-(5-Phospho-D-ribosyl)-5-amino-4-imidazolecarboxylate <=> 1-(5'-Phosphoribosyl)-5-amino-4-(N-succinocarboxamide)-imidazole. ATP + 1-(5-Phospho-D-ribosyl)-5-amino-4-imidazolecarboxylate + L-Aspartate <=> ADP + Orthophosphate + 1-(5'-Phosphoribosyl)-5-amino-4-(N-succinocarboxamide)-imidazole (R04591, EC 6.3.2.6). Catalysed by phosphoribosylaminoimidazole-succinocarboxamide synthase: purC (C9F11_19805).
  1-(5'-Phosphoribosyl)-5-amino-4-(N-succinocarboxamide)-imidazole <=> 1-(5'-Phosphoribosyl)-5-amino-4-imidazolecarboxamide. 1-(5'-Phosphoribosyl)-5-amino-4-(N-succinocarboxamide)-imidazole <=> Fumarate + 1-(5'-Phosphoribosyl)-5-amino-4-imidazolecarboxamide (R04559, EC 4.3.2.2). Catalysed by adenylosuccinate lyase: purB (C9F11_06405).
  1-(5'-Phosphoribosyl)-5-amino-4-imidazolecarboxamide <=> 1-(5'-Phosphoribosyl)-5-formamido-4-imidazolecarboxamide. 10-Formyltetrahydrofolate + 1-(5'-Phosphoribosyl)-5-amino-4-imidazolecarboxamide <=> Tetrahydrofolate + 1-(5'-Phosphoribosyl)-5-formamido-4-imidazolecarboxamide (R04560, EC 2.1.2.3). Catalysed by phosphoribosylaminoimidazolecarboxamide formyltransferase / IMP cyclohydrolase: purH.
  (2S,3S)-3-Hydroxy-2-methylbutanoyl-CoA <=> 2-Methylacetoacetyl-CoA. (2S,3S)-3-Hydroxy-2-methylbutanoyl-CoA + NAD+ <=> 2-Methylacetoacetyl-CoA + NADH + H+ (R04203, EC 1.1.1.35). Catalysed by 3-hydroxyacyl-CoA dehydrogenase / enoyl-CoA hydratase / 3-hydroxybutyryl-CoA epimerase: fadJ2.
  (2S,3S)-3-Hydroxy-2-methylbutanoyl-CoA <=> 2-Methylbut-2-enoyl-CoA. (2S,3S)-3-Hydroxy-2-methylbutanoyl-CoA <=> 2-Methylbut-2-enoyl-CoA + H2O (R04204, EC 4.2.1.17). Catalysed by enoyl-CoA hydratase: echA2, echA5; 3-hydroxyacyl-CoA dehydrogenase / enoyl-CoA hydratase / 3-hydroxybutyryl-CoA epimerase: fadJ2.
  2-Octaprenyl-6-methoxy-1,4-benzoquinone <=> 2-Octaprenyl-3-methyl-6-methoxy-1,4-benzoquinone. 2-Octaprenyl-6-methoxy-1,4-benzoquinone + S-Adenosyl-L-methionine <=> 2-Octaprenyl-3-methyl-6-methoxy-1,4-benzoquinone + S-Adenosyl-L-homocysteine (R04990). Catalysed by demethylmenaquinone methyltransferase / 2-methoxy-6-polyprenyl-1,4-benzoquinol methylase: ubiE4.
  27-O-Demethyl-25-O-desacetylrifamycin SV <=> 27-O-Demethylrifamycin SV. Acetyl-CoA + 27-O-Demethyl-25-O-desacetylrifamycin SV <=> CoA + 27-O-Demethylrifamycin SV (R06997). Catalysed by acetyltransferase: papA2 (C9F11_34355).
  3,5-Dihydroxy-phenylglycine <=> 3,5-Dihydroxyphenylglyoxylate. 3,5-Dihydroxy-phenylglycine + 2-Oxoglutarate <=> 3,5-Dihydroxyphenylglyoxylate + L-Glutamate (R06634, EC 2.6.1.103). Catalysed by (S)-3,5-dihydroxyphenylglycine transaminase: lysN1, lysN6.
  Diplopterol <=> Squalene. Squalene + H2O <=> Diplopterol (R07323, EC 4.2.1.129). Catalysed by squalene-hopene/tetraprenyl-beta-curcumene cyclase: shc1 (C9F11_33340).
  Butanoyl-CoA <=> Crotonoyl-CoA. Butanoyl-CoA + NADP+ <=> Crotonoyl-CoA + NADPH + H+ (R09738, EC 1.3.1.86). Catalysed by crotonyl-CoA reductase: ccrA1 (C9F11_32145).
  dTDP-6-deoxy-beta-L-talose <=> dTDP-L-rhamnose (R10279, EC 5.1.3.25). Catalysed by dTDP-L-rhamnose 4-epimerase: wbiB (C9F11_06720).
  meso-2,3-Butanediol <=> (S)-Acetoin. meso-2,3-Butanediol + NAD+ <=> (S)-Acetoin + NADH + H+ (R10504, EC 1.1.1.-). Catalysed by (R,R)-butanediol dehydrogenase / meso-butanediol dehydrogenase / diacetyl reductase: C9F11_32765.
  Very-long-chain acyl-CoA <=> Very-long-chain alpha-carboxyacyl-CoA. ATP + Very-long-chain acyl-CoA + HCO3- <=> ADP + Orthophosphate + Very-long-chain alpha-carboxyacyl-CoA (R13256, EC 6.4.1.-). Catalysed by acetyl-CoA/propionyl-CoA/long-chain acyl-CoA carboxylase, biotin carboxylase, biotin carboxyl carrier protein: accC; propionyl-CoA/long-chain acyl-CoA carboxylase carboxyl transferase subunit: accD1, accD3; acyl-CoA carboxylase epsilon subunit: C9F11_25805.
  Bilirubin <=> Biliverdin. Bilirubin + Oxidised coenzyme F420-(gamma-Glu)n <=> Biliverdin + Reduced coenzyme F420-(gamma-Glu)n (R12481, EC 1.3.98.-). Catalysed by F420H(2)-dependent biliverdin reductase: C9F11_22275.
  Links Very-long-chain acyl-[acyl-carrier protein] and Very-long-chain trans-2-enoyl-[acyl-carrier protein]. Very-long-chain acyl-[acyl-carrier protein] + NAD+ <=> Very-long-chain trans-2-enoyl-[acyl-carrier protein] + NADH + H+ (R13265, EC 1.3.1.118). Catalysed by meromycolic acid enoyl-[acyl-carrier protein] reductase: inhA3, inhA6.
  UDP-glucose <=> D-Glucose 1-phosphate. UTP + D-Glucose 1-phosphate <=> Diphosphate + UDP-glucose (R00289, EC 2.7.7.9). Catalysed by UTP--glucose-1-phosphate uridylyltransferase: gtaB1 (C9F11_00425), gtaB2 (C9F11_17565), gtaB3 (C9F11_42255).
  D-Fructose <=> D-Fructose 6-phosphate. ATP + D-Fructose <=> ADP + D-Fructose 6-phosphate (R00760, EC 2.7.1.4). Catalysed by fructokinase: kdgK1 (C9F11_10920).
  Sucrose <=> D-Fructose. Sucrose + H2O <=> D-Fructose + D-Glucose (R00801, EC 3.2.1.20). Catalysed by alpha-glucosidase: malL1 (C9F11_05595), yicI (C9F11_07240), malL2 (C9F11_12505).
  UDP-glucose <=> alpha,alpha'-Trehalose 6-phosphate. UDP-glucose + alpha-D-Glucose 6-phosphate <=> UDP + alpha,alpha'-Trehalose 6-phosphate (R02737, EC 2.4.1.15). Catalysed by trehalose 6-phosphate synthase: otsA (C9F11_18825).
  alpha,alpha'-Trehalose 6-phosphate <=> alpha,alpha-Trehalose. alpha,alpha'-Trehalose 6-phosphate + H2O <=> alpha,alpha-Trehalose + Orthophosphate (R02778, EC 3.1.3.12). Catalysed by trehalose 6-phosphate phosphatase: otsB (C9F11_18830).
  UDP-glucose <=> UDP-3-ketoglucose. UDP-glucose + NAD+ <=> UDP-3-ketoglucose + NADH + H+ (R06594, EC 1.1.1.-). Catalysed by oxidoreductase: rifL (C9F11_34415).
  UDP-3-ketoglucose <=> UDP-kanosamine. UDP-3-ketoglucose + L-Glutamate <=> UDP-kanosamine + 2-Oxoglutarate (R06586, EC 2.6.1.-). Catalysed by 3-amino-5-hydroxybenzoate synthase: rifK.
  UDP-kanosamine <=> Kanosamine (R06587). Catalysed by AHBA synthesis associated protein: gph4 (C9F11_34420).
  (S)-3-Methyl-2-oxopentanoic acid + Enzyme N6-(lipoyl)lysine <=> [Dihydrolipoyllysine-residue (2-methylpropanoyl)transferase] S-(2-methylbutanoyl)dihydrolipoyllysine + CO2 (R04225, EC 1.2.4.4). Catalysed by 2-oxoisovalerate dehydrogenase E1 component subunit alpha: bkdA1 (C9F11_21630), bkdA2 (C9F11_21700); 2-oxoisovalerate dehydrogenase E1 component subunit beta: bkdB1 (C9F11_21635), bkdB2 (C9F11_21705); 2-oxoisovalerate dehydrogenase E1 component: pdhB (C9F11_46035).
  Prephytoene diphosphate <=> all-trans-Phytoene + Diphosphate (R07270, EC 2.5.1.32). Catalysed by 15-cis-phytoene synthase: C9F11_01710, crtB2, crtB3.
  Enzyme N6-(dihydrolipoyl)lysine + NAD+ <=> Enzyme N6-(lipoyl)lysine + NADH + H+ (R07618, EC 1.8.1.4). Catalysed by dihydrolipoyl dehydrogenase: lpdC, pdhD.
  Long-chain acyl-[acyl-carrier protein] + NAD+ <=> Long-chain trans-2-enoyl-[acyl-carrier protein] + NADH + H+ (R13261, EC 1.3.1.118). Catalysed by meromycolic acid enoyl-[acyl-carrier protein] reductase: inhA3, inhA6.

## Other genes on the map
  ppdK (C9F11_13995): (GenBank) Pyruvate, phosphate dikinase [K01006; EC 2.7.9.1]
  pvdA1 (C9F11_33520): (GenBank) L-ornithine 5-monooxygenase [K10531; EC 1.14.13.195, 1.14.13.196]
  pvdA2 (C9F11_35335): (GenBank) L-ornithine 5-monooxygenase [K10531; EC 1.14.13.195, 1.14.13.196]
  pvdA3 (C9F11_40065): (GenBank) L-ornithine 5-monooxygenase [K10531; EC 1.14.13.195, 1.14.13.196]
  C9F11_23950: Acyl-coenzyme A:6-aminopenicillanic acid acyl-transferase [K19200]
  rbmH1 (C9F11_35415): (GenBank) Flavin reductase (NADPH) [K21297; EC 1.5.1.36]
  rbmH2 (C9F11_44425): (GenBank) Flavin reductase (NADPH) [K21297; EC 1.5.1.36]
  hsaB4 (C9F11_46025): (GenBank) Flavin-dependent monooxygenase, reductase subunit HsaB [K21297; EC 1.5.1.36]

## Modules complete in this genome
  Valine/isoleucine biosynthesis, pyruvate => valine / 2-oxobutanoate => isoleucine (M00019)
  C10-C20 isoprenoid biosynthesis, bacteria (M00364)
  C10-C20 isoprenoid biosynthesis, archaea (M00365)
  Histidine biosynthesis, PRPP => histidine (M00026)
  Pantothenate biosynthesis, valine/L-aspartate => pantothenate (M00119)
  Threonine biosynthesis, aspartate => homoserine => threonine (M00018)
  Clavaminate biosynthesis, arginine + glyceraldehyde-3P => clavaminate (M00674)
  C5 isoprenoid biosynthesis, non-mevalonate pathway (M00096)
  Lycopene biosynthesis, geranylgeranyl-PP => lycopene (M00097)
  Leucine biosynthesis, 2-oxoisovalerate => 2-oxoisocaproate (M00432)
  Siroheme biosynthesis, glutamyl-tRNA => siroheme (M00846)
  dTDP-L-Rha biosynthesis, Glc-1P => dTDP-L-Rha (M00793)
  Ornithine-ammonia cycle (M00978)
